yeast_merged (molecular-systems-biology/thermo-flux): genome-scale metabolic model of an organism or community that the file does not name
File yeast_merged.xml in the GitHub repository molecular-systems-biology/thermo-flux.

The model has 289 reactions, 229 metabolites and 0 genes. Metabolites by compartment: cytosol 158, mitochondrion 53, extracellular space 18.
The model file names no subsystems; reactions are grouped by the subsystem or pathway that their identifiers have in BiGG, VMH, KEGG or MetaCyc, so a group may be only a fragment of its pathway.

Subsystems (reactions, genes):
- Transport: 79, 0
- Reactions with no subsystem: 50, 0
- Exchange and demand reactions: 24, 0
- Threonine and Lysine Metabolism: 14, 0
- Tyrosine, Tryptophan, and Phenylalanine Metabolism: 14, 0
- Glycolysis / Gluconeogenesis: 13, 0
- Citric Acid Cycle: 13, 0
- Valine, leucine, and isoleucine metabolism: 12, 0
- Pyruvate metabolism: 8, 0
- Pentose phosphate pathway: 8, 0
- Alternate Carbon Metabolism: 6, 0
- Arginine and proline metabolism: 6, 0
- Histidine metabolism: 6, 0
- Methionine Metabolism: 5, 0
- Alanine and Aspartate Metabolism: 4, 0
- Anaplerotic Reactions: 4, 0
- Folate Metabolism: 4, 0
- Glutamate metabolism: 3, 0
- Cysteine Metabolism: 2, 0
- Nucleotide Salvage Pathway: 2, 0
- Oxidative Phosphorylation: 2, 0
- Transport, extracellular: 2, 0
- Galactose metabolism: 1, 0
- TCA cycle: 1, 0
- Glycerophospholipid metabolism: 1, 0
- Glycine, serine, alanine, and threonine metabolism: 1, 0
- Methane metabolism: 1, 0
- Purine metabolism: 1, 0
- Lysine metabolism: 1, 0
- Transport, Mitochondrial: 1, 0